Pathway: Nitrogen metabolism - Lysobacter antibioticus 76
KEGG pathway lab00910
Organism: Lysobacter antibioticus 76 (Prokaryotes > Bacteria > other Gammaproteobacteria > Lysobacter)
Projected from a reference pathway through KEGG orthologs, so not all of it need apply to this organism.
Class: Metabolism > Energy metabolism

[Assimilatory nitrate reduction, nitrate => ammonia (module M00531, complete in this genome)]
1) Nitrate <=> Nitrite. Nitrite + Acceptor + H2O <=> Nitrate + Reduced acceptor (R00798, EC 1.7.99.-). Catalysed by assimilatory nitrate reductase catalytic subunit: LA76x_2833.
2) Nitrite => Ammonia. Ammonia + 3 NAD+ + 2 H2O <=> Nitrite + 3 NADH + 3 H+ (R00787, EC 1.7.1.4). Catalysed by nitrite reductase [NAD(P)H] small subunit: nirD (LA76x_2834); nitrite reductase [NAD(P)H] large subunit: nirB (LA76x_2835). Alternatively: Ammonia + 3 NADP+ + 2 H2O <=> Nitrite + 3 NADPH + 3 H+ (R00789, EC 1.7.1.4). Catalysed by nitrite reductase [NAD(P)H] small subunit: nirD; nitrite reductase [NAD(P)H] large subunit: nirB.

[Further reactions]
* Ammonia => L-Glutamine. ATP + L-Glutamate + Ammonia <=> ADP + Orthophosphate + L-Glutamine (R00253, EC 6.3.1.2). Catalysed by glutamine synthetase: glnA (LA76x_4829).
* L-Glutamate <=> Ammonia. L-Glutamate + NAD+ + H2O <=> 2-Oxoglutarate + Ammonia + NADH + H+ (R00243, EC 1.4.1.2). Catalysed by glutamate dehydrogenase: gdhB (LA76x_2527).
* L-Glutamate <=> Ammonia. L-Glutamate + NADP+ + H2O <=> 2-Oxoglutarate + Ammonia + NADPH + H+ (R00248, EC 1.4.1.13). Catalysed by glutamate synthase (NADPH) large chain: LA76x_0092; glutamate synthase (NADPH) small chain: gltD (LA76x_0090).
* L-Glutamine => L-Glutamate. 2 L-Glutamate + NADP+ <=> L-Glutamine + 2-Oxoglutarate + NADPH + H+ (R00114, EC 1.4.1.13). Catalysed by glutamate synthase (NADPH) large chain: LA76x_0092; glutamate synthase (NADPH) small chain: gltD.
* CO2 => HCO3-. HCO3- + H+ <=> CO2 + H2O (R10092, EC 4.2.1.1). Catalysed by carbonic anhydrase: LA76x_2547; carbonic anhydrase: LA76x_3178.
* 2-Nitropropane => Nitrite. Ethylnitronate + Oxygen + Reduced FMN <=> Acetaldehyde + Nitrite + FMN + H2O (R00025, EC 1.13.12.16). Catalysed by nitronate monooxygenase: LA76x_4661.

[Other genes on the map]
* LA76x_2836: major Facilitator Superfamily protein [K02575]

[Modules complete in this genome]
* Assimilatory nitrate reduction, nitrate => ammonia (M00531)
